# Metabolic pathways - Paraburkholderia xenovorans LB400 (part 6 of 12)
KEGG pathway bxb01100
Organism: Paraburkholderia xenovorans LB400 (Prokaryotes > Bacteria > Betaproteobacteria > Paraburkholderia)
The steps and any description are KEGG's general ones. This genome's genes are matched to them by orthology.

## Photorespiration (module M00532, partly present)
8. Hydroxypyruvate <=> D-Glycerate. D-Glycerate + NAD+ <=> Hydroxypyruvate + NADH + H+ (R01388, EC 1.1.1.29, 1.1.1.81). Catalysed by glycerate dehydrogenase: hprA (DR64_6305); glyoxylate/hydroxypyruvate/2-ketogluconate reductase: DR64_3218, DR64_4141; glyoxylate/hydroxypyruvate reductase: DR64_1946, DR64_6797, DR64_7279, DR64_7724. Alternatively: D-Glycerate + NADP+ <=> Hydroxypyruvate + NADPH + H+ (R01392, EC 1.1.1.79, 1.1.1.81). Catalysed by glyoxylate/hydroxypyruvate/2-ketogluconate reductase: DR64_3218, DR64_4141; glyoxylate/hydroxypyruvate reductase: DR64_1946, DR64_6797, DR64_7279, DR64_7724.
9. D-Glycerate <=> 3-Phospho-D-glycerate. Reaction R01514. No gene is listed for this step.
10. From the product of step 7: Glycine <=> Ammonia. Reaction R01221 (gcvP, lpdA, lpd3, gcvT, gcvH), as in step 4 of module M00621.

## Cobalamin biosynthesis, aerobic, uroporphyrinogen III => precorrin 2 => cobyrinate a,c-diamide (module M00925, partly present)
1. Uroporphyrinogen III <=> Precorrin 2. Reaction R03194 (cobA, DR64_1110), as in step 1 of module M00924.
2. Precorrin 2 <=> Precorrin 3A. S-Adenosyl-L-methionine + Precorrin 2 <=> S-Adenosyl-L-homocysteine + Precorrin 3A + H+ (R03948, EC 2.1.1.130). Catalysed by precorrin-2/cobalt-factor-2 C20-methyltransferase: cobI.
3. Precorrin 3A <=> Precorrin 3B. Precorrin 3A + Oxygen + NADH + H+ <=> Precorrin 3B + NAD+ + H2O (R05217, EC 1.14.13.83). Catalysed by precorrin-3B synthase: cobG (DR64_6560).
4. Precorrin 3B <=> Precorrin 4. S-Adenosyl-L-methionine + Precorrin 3B <=> S-Adenosyl-L-homocysteine + Precorrin 4 (R05180, EC 2.1.1.131). Catalysed by cobalt-precorrin 5A hydrolase / cobalt-factor III methyltransferase / precorrin-3B C17-methyltransferase: cobJ.
5. Precorrin 4 <=> Precorrin 5. S-Adenosyl-L-methionine + Precorrin 4 <=> S-Adenosyl-L-homocysteine + Precorrin 5 (R05181, EC 2.1.1.133). Catalysed by precorrin-4/cobalt-precorrin-4 C11-methyltransferase: cobM.
6. Precorrin 5 <=> Precorrin 6X. Reaction R05219. No gene is listed for this step.
7. Precorrin 6X <=> Precorrin 6Y. Precorrin 6Y + NADP+ <=> Precorrin 6X + NADPH + H+ (R05150, EC 1.3.1.54). Catalysed by precorrin-6A/cobalt-precorrin-6A reductase: DR64_6563.
8. Precorrin 6Y <=> Precorrin 8X. 2 S-Adenosyl-L-methionine + Precorrin 6Y <=> 2 S-Adenosyl-L-homocysteine + Precorrin 8X + CO2 (R05149, EC 2.1.1.132). Catalysed by precorrin-6B C5,15-methyltransferase / cobalt-precorrin-6B C5,C15-methyltransferase: cbiT.
9. Precorrin 8X <=> Hydrogenobyrinate (R05177, EC 5.4.99.61). Catalysed by precorrin-8X/cobalt-precorrin-8 methylmutase: DR64_6559.
10. Hydrogenobyrinate <=> Hydrogenobyrinate a,c diamide. Hydrogenobyrinate + 2 L-Glutamine + 2 ATP + 2 H2O <=> Hydrogenobyrinate a,c diamide + 2 Orthophosphate + 2 L-Glutamate + 2 ADP (R05224, EC 6.3.5.9). Catalysed by cobyrinic acid a,c-diamide synthase: DR64_6964.
11. Hydrogenobyrinate a,c diamide <=> Cob(II)yrinate a,c diamide. Hydrogenobyrinate a,c diamide + Cobalt ion + ATP + H2O <=> Cob(II)yrinate a,c diamide + Orthophosphate + ADP + H+ (R05227, EC 6.6.1.2). Catalysed by cobaltochelatase CobN: cobN (DR64_6954); cobaltochelatase CobS: DR64_6018, DR64_6606; cobaltochelatase CobT: DR64_6019.

## KDO2-lipid A biosynthesis, Raetz pathway, LpxL-LpxM type (module M00060, partly present)
1. UDP-N-acetyl-alpha-D-glucosamine <=> UDP-3-O-(3-hydroxytetradecanoyl)-N-acetylglucosamine. (3R)-3-Hydroxytetradecanoyl-[acyl-carrier protein] + UDP-N-acetyl-alpha-D-glucosamine <=> Acyl-carrier protein + UDP-3-O-(3-hydroxytetradecanoyl)-N-acetylglucosamine (R04567, EC 2.3.1.129). Catalysed by UDP-N-acetylglucosamine acyltransferase: lpxA (DR64_3859).
2. UDP-3-O-(3-hydroxytetradecanoyl)-N-acetylglucosamine <=> UDP-3-O-(3-hydroxytetradecanoyl)-D-glucosamine. UDP-3-O-(3-hydroxytetradecanoyl)-N-acetylglucosamine + H2O <=> UDP-3-O-(3-hydroxytetradecanoyl)-D-glucosamine + Acetate (R04587, EC 3.5.1.108). Catalysed by UDP-3-O-[3-hydroxymyristoyl] N-acetylglucosamine deacetylase: lpxC (DR64_2669).
3. UDP-3-O-(3-hydroxytetradecanoyl)-D-glucosamine <=> UDP-2,3-bis(3-hydroxytetradecanoyl)glucosamine. UDP-3-O-(3-hydroxytetradecanoyl)-D-glucosamine + (3R)-3-Hydroxytetradecanoyl-[acyl-carrier protein] <=> UDP-2,3-bis(3-hydroxytetradecanoyl)glucosamine + Acyl-carrier protein (R04550, EC 2.3.1.191). Catalysed by UDP-3-O-[3-hydroxymyristoyl] glucosamine N-acyltransferase: lpxD (DR64_3857).
4. UDP-2,3-bis(3-hydroxytetradecanoyl)glucosamine <=> Lipid X. UDP-2,3-bis(3-hydroxytetradecanoyl)glucosamine + H2O <=> UMP + Lipid X (R04549, EC 3.6.1.54). Catalysed by UDP-2,3-diacylglucosamine hydrolase: lpxH (DR64_3780).
5. UDP-2,3-bis(3-hydroxytetradecanoyl)glucosamine + Lipid X <=> Lipid A disaccharide. UDP-2,3-bis(3-hydroxytetradecanoyl)glucosamine + Lipid X <=> UDP + Lipid A disaccharide (R04606, EC 2.4.1.182). Catalysed by lipid-A-disaccharide synthase: lpxB (DR64_3860).
6. Lipid A disaccharide <=> 2,3,2'3'-Tetrakis(3-hydroxytetradecanoyl)-D-glucosaminyl-1,6-beta-D-glucosamine 1,4'-bisphosphate. ATP + Lipid A disaccharide <=> ADP + 2,3,2'3'-Tetrakis(3-hydroxytetradecanoyl)-D-glucosaminyl-1,6-beta-D-glucosamine 1,4'-bisphosphate (R04657, EC 2.7.1.130). Catalysed by tetraacyldisaccharide 4'-kinase: lpxK (DR64_2934).
7. 2,3,2'3'-Tetrakis(3-hydroxytetradecanoyl)-D-glucosaminyl-1,6-beta-D-glucosamine 1,4'-bisphosphate <=> 3-Deoxy-D-manno-octulosonyl-lipid IV(A). 2,3,2'3'-Tetrakis(3-hydroxytetradecanoyl)-D-glucosaminyl-1,6-beta-D-glucosamine 1,4'-bisphosphate + CMP-3-deoxy-D-manno-octulosonate <=> 3-Deoxy-D-manno-octulosonyl-lipid IV(A) + CMP (R04658, EC 2.4.99.12). Catalysed by 3-deoxy-D-manno-octulosonic-acid transferase: DR64_1390.
8. 3-Deoxy-D-manno-octulosonyl-lipid IV(A) <=> KDO2-lipid IVA. 3-Deoxy-D-manno-octulosonyl-lipid IV(A) + CMP-3-deoxy-D-manno-octulosonate <=> KDO2-lipid IVA + CMP (R05074, EC 2.4.99.13). Catalysed by 3-deoxy-D-manno-octulosonic-acid transferase: DR64_1390.
9. KDO2-lipid IVA <=> Lauroyl-KDO2-lipid IV(A). Dodecanoyl-[acyl-carrier protein] + KDO2-lipid IVA <=> Lauroyl-KDO2-lipid IV(A) + Acyl-carrier protein (R05146, EC 2.3.1.241). Catalysed by Kdo2-lipid IVA lauroyltransferase/acyltransferase: DR64_2049, DR64_4121, DR64_6421.
10. Lauroyl-KDO2-lipid IV(A) <=> KDO2-lipid A. Reaction R05075. No gene is listed for this step.

## Methionine biosynthesis, aspartate => homoserine => methionine (module M00017, partly present)
1. L-Aspartate <=> 4-Phospho-L-aspartate. Reaction R00480 (DR64_3788), as in step 1 of module M00016.
2. 4-Phospho-L-aspartate <=> L-Aspartate 4-semialdehyde. Reaction R02291 (asd), as in step 2 of module M00016.
3. L-Aspartate 4-semialdehyde <=> L-Homoserine. Reaction R01773 (DR64_85), as in step 3 of module M00018. Alternatively: Reaction R01775 (DR64_85), as in step 3 of module M00018.
4. L-Homoserine <=> O-Succinyl-L-homoserine. Succinyl-CoA + L-Homoserine <=> CoA + O-Succinyl-L-homoserine (R01777, EC 2.3.1.46). Catalysed by homoserine O-acetyltransferase/O-succinyltransferase: metX (DR64_2064), DR64_5928.
5. O-Succinyl-L-homoserine <=> L-Cystathionine. Reaction R03260. No gene is listed for this step.
6. From the product of step 3: L-Homoserine <=> O-Phospho-L-homoserine. Reaction R01771 (thrB), as in step 4 of module M00018.
7. O-Phospho-L-homoserine <=> L-Cystathionine. Reaction R13363. No gene is listed for this step.
8. L-Cystathionine <=> L-Homocysteine. L-Cystathionine + H2O <=> L-Homocysteine + Ammonia + Pyruvate (R01286, EC 4.4.1.13). Catalysed by cysteine-S-conjugate beta-lyase: metC (DR64_38), metC (DR64_8668).
9. L-Homocysteine <=> L-Methionine. 5-Methyltetrahydrofolate + L-Homocysteine <=> Tetrahydrofolate + L-Methionine (R00946, EC 2.1.1.13). Catalysed by 5-methyltetrahydrofolate--homocysteine methyltransferase: DR64_1916, metH (DR64_1919). Alternatively: 5-Methyltetrahydropteroyltri-L-glutamate + L-Homocysteine <=> Tetrahydropteroyltri-L-glutamate + L-Methionine (R04405, EC 2.1.1.14). Catalysed by 5-methyltetrahydropteroyltriglutamate--homocysteine methyltransferase: metE (DR64_6565).

## Pimeloyl-ACP biosynthesis, BioC-BioH pathway, malonyl-ACP => pimeloyl-ACP (module M00572, partly present)
1. Malonyl-[acyl-carrier protein] <=> Malonyl-[acp] methyl ester. S-Adenosyl-L-methionine + Malonyl-[acyl-carrier protein] <=> S-Adenosyl-L-homocysteine + Malonyl-[acp] methyl ester (R09543, EC 2.1.1.197). Catalysed by malonyl-CoA O-methyltransferase: DR64_1851.
2. Malonyl-[acp] methyl ester <=> 3-Ketoglutaryl-[acp] methyl ester. Malonyl-[acp] methyl ester + Malonyl-[acyl-carrier protein] <=> 3-Ketoglutaryl-[acp] methyl ester + CO2 + Acyl-carrier protein (R10115, EC 2.3.1.179, 2.3.1.41). Catalysed by 3-oxoacyl-[acyl-carrier-protein] synthase I: DR64_3099, DR64_3103; 3-oxoacyl-[acyl-carrier-protein] synthase II: DR64_3102, fabF.
3. 3-Ketoglutaryl-[acp] methyl ester <=> 3-Hydroxyglutaryl-[acp] methyl ester. 3-Ketoglutaryl-[acp] methyl ester + NADPH + H+ <=> 3-Hydroxyglutaryl-[acp] methyl ester + NADP+ (R10116, EC 1.1.1.100). Catalysed by 3-oxoacyl-[acyl-carrier protein] reductase: DR64_1102, DR64_1229, DR64_1307, DR64_1774, DR64_3101, fabG, DR64_376, DR64_4254, DR64_4269, DR64_4486, DR64_458, DR64_4998, DR64_5028, DR64_5061, DR64_5606, DR64_689, DR64_7550, DR64_7830, DR64_7855, DR64_7857, DR64_959.
4. 3-Hydroxyglutaryl-[acp] methyl ester <=> Enoylglutaryl-[acp] methyl ester. 3-Hydroxyglutaryl-[acp] methyl ester <=> Enoylglutaryl-[acp] methyl ester + H2O (R10117, EC 4.2.1.59). Catalysed by 3-hydroxyacyl-[acyl-carrier-protein] dehydratase: fabZ.
5. Enoylglutaryl-[acp] methyl ester <=> Glutaryl-[acp] methyl ester. Enoylglutaryl-[acp] methyl ester + NADPH + H+ <=> Glutaryl-[acp] methyl ester + NADP+ (R10118, EC 1.3.1.10). Catalysed by enoyl-[acyl-carrier protein] reductase I: DR64_3795, DR64_5695, DR64_8374.
6. Glutaryl-[acp] methyl ester <=> 3-Ketopimeloyl-[acp] methyl ester. Glutaryl-[acp] methyl ester + Malonyl-[acyl-carrier protein] <=> 3-Ketopimeloyl-[acp] methyl ester + CO2 + Acyl-carrier protein (R10119, EC 2.3.1.179, 2.3.1.41). Catalysed by 3-oxoacyl-[acyl-carrier-protein] synthase I: DR64_3099, DR64_3103; 3-oxoacyl-[acyl-carrier-protein] synthase II: DR64_3102, fabF.
7. 3-Ketopimeloyl-[acp] methyl ester <=> 3-Hydroxypimeloyl-[acp] methyl ester. 3-Ketopimeloyl-[acp] methyl ester + NADPH + H+ <=> 3-Hydroxypimeloyl-[acp] methyl ester + NADP+ (R10120, EC 1.1.1.100). Catalysed by 3-oxoacyl-[acyl-carrier protein] reductase: DR64_1102, DR64_1229, DR64_1307, DR64_1774, DR64_3101, fabG, DR64_376, DR64_4254, DR64_4269, DR64_4486, DR64_458, DR64_4998, DR64_5028, DR64_5061, DR64_5606, DR64_689, DR64_7550, DR64_7830, DR64_7855, DR64_7857, DR64_959.
8. 3-Hydroxypimeloyl-[acp] methyl ester <=> Enoylpimeloyl-[acp] methyl ester. 3-Hydroxypimeloyl-[acp] methyl ester <=> Enoylpimeloyl-[acp] methyl ester + H2O (R10121, EC 4.2.1.59). Catalysed by 3-hydroxyacyl-[acyl-carrier-protein] dehydratase: fabZ.
9. Enoylpimeloyl-[acp] methyl ester <=> Pimeloyl-[acyl-carrier protein] methyl ester. Enoylpimeloyl-[acp] methyl ester + NADPH + H+ <=> Pimeloyl-[acyl-carrier protein] methyl ester + NADP+ (R10122, EC 1.3.1.10). Catalysed by enoyl-[acyl-carrier protein] reductase I: DR64_3795, DR64_5695, DR64_8374.
10. Pimeloyl-[acyl-carrier protein] methyl ester <=> Pimeloyl-[acyl-carrier protein]. Reaction R09725. No gene is listed for this step.

## Riboflavin biosynthesis, plants and bacteria, GTP => riboflavin/FMN/FAD (module M00125, partly present)
1. GTP <=> 2,5-Diamino-6-(5-phospho-D-ribosylamino)pyrimidin-4(3H)-one. GTP + 4 H2O <=> Formate + 2,5-Diamino-6-(5-phospho-D-ribosylamino)pyrimidin-4(3H)-one + 2 Orthophosphate (R00425, EC 3.5.4.25). Catalysed by GTP cyclohydrolase II: ribA (DR64_6983); 3,4-dihydroxy 2-butanone 4-phosphate synthase / GTP cyclohydrolase II: ribB (DR64_3054).
2. 2,5-Diamino-6-(5-phospho-D-ribosylamino)pyrimidin-4(3H)-one <=> 5-Amino-6-(5'-phosphoribosylamino)uracil. 2,5-Diamino-6-(5-phospho-D-ribosylamino)pyrimidin-4(3H)-one + H2O <=> 5-Amino-6-(5'-phosphoribosylamino)uracil + Ammonia (R03459, EC 3.5.4.26). Catalysed by diaminohydroxyphosphoribosylaminopyrimidine deaminase / 5-amino-6-(5-phosphoribosylamino)uracil reductase: ribD (DR64_3056).
3. 5-Amino-6-(5'-phosphoribosylamino)uracil <=> 5-Amino-6-(5'-phospho-D-ribitylamino)uracil. 5-Amino-6-(5'-phospho-D-ribitylamino)uracil + NADP+ <=> 5-Amino-6-(5'-phosphoribosylamino)uracil + NADPH + H+ (R03458, EC 1.1.1.193). Catalysed by diaminohydroxyphosphoribosylaminopyrimidine deaminase / 5-amino-6-(5-phosphoribosylamino)uracil reductase: ribD.
4. 5-Amino-6-(5'-phospho-D-ribitylamino)uracil <=> 5-Amino-6-(1-D-ribitylamino)uracil. Reaction R07280. No gene is listed for this step.
5. New starting compound: D-Ribulose 5-phosphate <=> L-3,4-Dihydroxybutan-2-one 4-phosphate. D-Ribulose 5-phosphate <=> L-3,4-Dihydroxybutan-2-one 4-phosphate + Formate (R07281, EC 4.1.99.12). Catalysed by 3,4-dihydroxy 2-butanone 4-phosphate synthase: ribB (DR64_2803), ribB (DR64_7498); 3,4-dihydroxy 2-butanone 4-phosphate synthase / GTP cyclohydrolase II: ribB.
6. 5-Amino-6-(1-D-ribitylamino)uracil + L-3,4-Dihydroxybutan-2-one 4-phosphate <=> 6,7-Dimethyl-8-(D-ribityl)lumazine. 5-Amino-6-(1-D-ribitylamino)uracil + L-3,4-Dihydroxybutan-2-one 4-phosphate <=> 6,7-Dimethyl-8-(D-ribityl)lumazine + 2 H2O + Orthophosphate (R04457, EC 2.5.1.78). Catalysed by 6,7-dimethyl-8-ribityllumazine synthase: ribH (DR64_3053).
7. 6,7-Dimethyl-8-(D-ribityl)lumazine <=> Riboflavin. 2 6,7-Dimethyl-8-(D-ribityl)lumazine <=> Riboflavin + 5-Amino-6-(1-D-ribitylamino)uracil (R00066, EC 2.5.1.9). Catalysed by riboflavin synthase: ribE (DR64_3055).
8. Riboflavin <=> FMN. ATP + Riboflavin <=> ADP + FMN (R00549, EC 2.7.1.26). Catalysed by riboflavin kinase / FMN adenylyltransferase: ribF (DR64_2973).
9. FMN <=> FAD. ATP + FMN <=> Diphosphate + FAD (R00161, EC 2.7.7.2). Catalysed by riboflavin kinase / FMN adenylyltransferase: ribF.

## C5 isoprenoid biosynthesis, non-mevalonate pathway (module M00096, partly present)
1. D-Glyceraldehyde 3-phosphate + Pyruvate <=> 1-Deoxy-D-xylulose 5-phosphate. Pyruvate + D-Glyceraldehyde 3-phosphate <=> 1-Deoxy-D-xylulose 5-phosphate + CO2 (R05636, EC 2.2.1.7). Catalysed by 1-deoxy-D-xylulose-5-phosphate synthase: dxs (DR64_5156).
2. 1-Deoxy-D-xylulose 5-phosphate <=> 2-C-Methyl-D-erythritol 4-phosphate. 2-C-Methyl-D-erythritol 4-phosphate + NADP+ <=> 1-Deoxy-D-xylulose 5-phosphate + NADPH + H+ (R05688, EC 1.1.1.267). Catalysed by 1-deoxy-D-xylulose-5-phosphate reductoisomerase: dxr (DR64_3853).
3. 2-C-Methyl-D-erythritol 4-phosphate <=> 4-(Cytidine 5'-diphospho)-2-C-methyl-D-erythritol. 2-C-Methyl-D-erythritol 4-phosphate + CTP <=> 4-(Cytidine 5'-diphospho)-2-C-methyl-D-erythritol + Diphosphate (R05633, EC 2.7.7.60). Catalysed by 2-C-methyl-D-erythritol 4-phosphate cytidylyltransferase: ispD (DR64_15).
4. 4-(Cytidine 5'-diphospho)-2-C-methyl-D-erythritol <=> 2-Phospho-4-(cytidine 5'-diphospho)-2-C-methyl-D-erythritol. 4-(Cytidine 5'-diphospho)-2-C-methyl-D-erythritol + ATP <=> 2-Phospho-4-(cytidine 5'-diphospho)-2-C-methyl-D-erythritol + ADP (R05634, EC 2.7.1.148). Catalysed by 4-diphosphocytidyl-2-C-methyl-D-erythritol kinase: ispE (DR64_1808).
5. 2-Phospho-4-(cytidine 5'-diphospho)-2-C-methyl-D-erythritol <=> 2-C-Methyl-D-erythritol 2,4-cyclodiphosphate. 2-Phospho-4-(cytidine 5'-diphospho)-2-C-methyl-D-erythritol <=> 2-C-Methyl-D-erythritol 2,4-cyclodiphosphate + CMP (R05637, EC 4.6.1.12). Catalysed by 2-C-methyl-D-erythritol 2,4-cyclodiphosphate synthase: ispF (DR64_14).
6. 2-C-Methyl-D-erythritol 2,4-cyclodiphosphate <=> 1-Hydroxy-2-methyl-2-butenyl 4-diphosphate. 2-C-Methyl-D-erythritol 2,4-cyclodiphosphate + 2 Reduced ferredoxin <=> 1-Hydroxy-2-methyl-2-butenyl 4-diphosphate + H2O + 2 Oxidized ferredoxin (R08689, EC 1.17.7.1). Catalysed by (E)-4-hydroxy-3-methylbut-2-enyl-diphosphate synthase: ispG (DR64_3754). Alternatively: 1-Hydroxy-2-methyl-2-butenyl 4-diphosphate + H2O + Oxidized flavodoxin <=> 2-C-Methyl-D-erythritol 2,4-cyclodiphosphate + Reduced flavodoxin (R10859, EC 1.17.7.3). Catalysed by (E)-4-hydroxy-3-methylbut-2-enyl-diphosphate synthase: ispG.
7. 1-Hydroxy-2-methyl-2-butenyl 4-diphosphate <=> Isopentenyl diphosphate. 1-Hydroxy-2-methyl-2-butenyl 4-diphosphate + 2 Reduced ferredoxin + 2 H+ <=> Isopentenyl diphosphate + 2 Oxidized ferredoxin + H2O (R05884, EC 1.17.7.4). Catalysed by 4-hydroxy-3-methylbut-2-en-1-yl diphosphate reductase: ispH (DR64_2985), ispH (DR64_5382).
8. Isopentenyl diphosphate <=> Dimethylallyl diphosphate. Reaction R01123. No gene is listed for this step.

## Heme biosynthesis, bacteria, glutamyl-tRNA => coproporphyrin III => heme (module M00926, partly present)
1. L-Glutamyl-tRNA(Glu) <=> (S)-4-Amino-5-oxopentanoate. Reaction R04109 (hemA), as in step 2 of module M00121.
2. (S)-4-Amino-5-oxopentanoate <=> 5-Aminolevulinate. Reaction R02272 (hemL), as in step 3 of module M00121.
3. 5-Aminolevulinate <=> Porphobilinogen. Reaction R00036 (DR64_2514), as in step 4 of module M00121.
4. Porphobilinogen <=> Hydroxymethylbilane. Reaction R00084 (hemC), as in step 5 of module M00121.
5. Hydroxymethylbilane <=> Uroporphyrinogen III. Reaction R03165 (DR64_1110), as in step 6 of module M00121.
6. Uroporphyrinogen III <=> Coproporphyrinogen III. Reaction R03197 (hemE), as in step 7 of module M00121.
7. Coproporphyrinogen III <=> Coproporphyrin III. Coproporphyrinogen III + 3 Oxygen <=> Coproporphyrin III + 3 Hydrogen peroxide (R04178, EC 1.3.3.15). Catalysed by protoporphyrinogen/coproporphyrinogen III oxidase: DR64_6435, DR64_8687.
8. Coproporphyrin III <=> Fe-coproporphyrin III. Fe-coproporphyrin III + 2 H+ <=> Coproporphyrin III + Fe2+ (R11329, EC 4.99.1.9). Catalysed by protoporphyrin/coproporphyrin ferrochelatase: hemH.
9. Fe-coproporphyrin III <=> Heme. Reaction R11522. No gene is listed for this step.

## Phenylacetate degradation, phenylaxetate => acetyl-CoA/succinyl-CoA (module M00878, partly present)
1. Phenylacetic acid <=> Phenylacetyl-CoA. ATP + Phenylacetic acid + CoA <=> AMP + Diphosphate + Phenylacetyl-CoA (R02539, EC 6.2.1.30). Catalysed by phenylacetate-CoA ligase: paaF (DR64_2637), DR64_7530.
2. Phenylacetyl-CoA <=> 2-(1,2-Epoxy-1,2-dihydrophenyl)acetyl-CoA. Phenylacetyl-CoA + Oxygen + NADPH + H+ <=> 2-(1,2-Epoxy-1,2-dihydrophenyl)acetyl-CoA + H2O + NADP+ (R09838, EC 1.14.13.149). Catalysed by ring-1,2-phenylacetyl-CoA epoxidase subunit PaaA: DR64_2457; ring-1,2-phenylacetyl-CoA epoxidase subunit PaaB: DR64_2456; ring-1,2-phenylacetyl-CoA epoxidase subunit PaaC: DR64_2455; ring-1,2-phenylacetyl-CoA epoxidase subunit PaaD: paaJ (DR64_2454); ring-1,2-phenylacetyl-CoA epoxidase subunit PaaE: DR64_2453.
3. 2-(1,2-Epoxy-1,2-dihydrophenyl)acetyl-CoA <=> 2-Oxepin-2(3H)-ylideneacetyl-CoA (R09837, EC 5.3.3.18). Catalysed by 2-(1,2-epoxy-1,2-dihydrophenyl)acetyl-CoA isomerase: paaB (DR64_2639), DR64_8104, DR64_8155, DR64_8164.
4. 2-Oxepin-2(3H)-ylideneacetyl-CoA <=> 3-Oxo-5,6-dehydrosuberyl-CoA semialdehyde. Reaction R09836. No gene is listed for this step.
5. 3-Oxo-5,6-dehydrosuberyl-CoA semialdehyde <=> 3-Oxo-5,6-dehydrosuberyl-CoA. Reaction R09820. No gene is listed for this step.
6. 3-Oxo-5,6-dehydrosuberyl-CoA <=> 5-Carboxy-2-pentenoyl-CoA. 3-Oxo-5,6-dehydrosuberyl-CoA + CoA <=> 5-Carboxy-2-pentenoyl-CoA + Acetyl-CoA (R09839, EC 2.3.1.223). Catalysed by 2-(1,2-epoxy-1,2-dihydrophenyl)acetyl-CoA isomerase: paaB, DR64_8104, DR64_8155, DR64_8164.
7. 5-Carboxy-2-pentenoyl-CoA <=> (3S)-3-Hydroxyadipyl-CoA. 5-Carboxy-2-pentenoyl-CoA + H2O <=> (3S)-3-Hydroxyadipyl-CoA (R06942, EC 4.2.1.17). Catalysed by enoyl-CoA hydratase: DR64_2642; 3-hydroxyacyl-CoA dehydrogenase / enoyl-CoA hydratase / 3-hydroxybutyryl-CoA epimerase: DR64_8153.
8. (3S)-3-Hydroxyadipyl-CoA <=> 3-Oxoadipyl-CoA. (3S)-3-Hydroxyadipyl-CoA + NAD+ <=> 3-Oxoadipyl-CoA + NADH + H+ (R06941, EC 1.1.1.157, 1.1.1.35). Catalysed by 3-hydroxybutyryl-CoA dehydrogenase: DR64_5275, DR64_5715, DR64_7421, DR64_7562, DR64_7850, DR64_8103, DR64_8156, DR64_8767, DR64_8768, DR64_885; 3-hydroxyacyl-CoA dehydrogenase / enoyl-CoA hydratase / 3-hydroxybutyryl-CoA epimerase: DR64_8153.
9. 3-Oxoadipyl-CoA <=> Succinyl-CoA. Succinyl-CoA + Acetyl-CoA <=> CoA + 3-Oxoadipyl-CoA (R00829, EC 2.3.1.16). Catalysed by acetyl-CoA acyltransferase: DR64_4422, DR64_1713, DR64_447, DR64_7849.

## NAD biosynthesis, tryptophan => quinolinate => NAD (module M00912, partly present)
1. L-Tryptophan <=> L-Formylkynurenine. L-Tryptophan + Oxygen <=> L-Formylkynurenine (R00678, EC 1.13.11.11). Catalysed by tryptophan 2,3-dioxygenase: kynA (DR64_2901).
2. L-Formylkynurenine <=> L-Kynurenine. L-Formylkynurenine + H2O <=> Formate + L-Kynurenine (R01959, EC 3.5.1.9). Catalysed by arylformamidase: DR64_7822; arylformamidase: kynB (DR64_2903).
3. L-Kynurenine <=> 3-Hydroxy-L-kynurenine. Reaction R01960. No gene is listed for this step.
4. 3-Hydroxy-L-kynurenine <=> 3-Hydroxyanthranilate. 3-Hydroxy-L-kynurenine + H2O <=> 3-Hydroxyanthranilate + L-Alanine (R02668, EC 3.7.1.3). Catalysed by kynureninase: kynU (DR64_2902).
5. 3-Hydroxyanthranilate <=> 2-Amino-3-carboxymuconate semialdehyde. Reaction R02665. No gene is listed for this step.
6. 2-Amino-3-carboxymuconate semialdehyde <=> Quinolinate. Quinolinate + H2O <=> 2-Amino-3-carboxymuconate semialdehyde (R04293). Non-enzymatic.
7. Quinolinate <=> Nicotinate D-ribonucleotide. Reaction R03348 (nadC), as in step 3 of module M00115.
8. Nicotinate D-ribonucleotide <=> Deamino-NAD+. Reaction R03005 (DR64_965), as in step 4 of module M00115.
9. Deamino-NAD+ <=> NAD+. Reaction R00189 (nadE), as in step 5 of module M00115. Alternatively: Reaction R00257 (nadE), as in step 5 of module M00115.

## De novo pyrimidine biosynthesis, glutamine (+ PRPP) => UMP (module M00051, partly present)
1. L-Glutamine <=> Carbamoyl phosphate. 2 ATP + L-Glutamine + HCO3- + H2O <=> 2 ADP + Orthophosphate + L-Glutamate + Carbamoyl phosphate (R00575, EC 6.3.5.5). Catalysed by carbamoyl-phosphate synthase large subunit: carB (DR64_3415); carbamoyl-phosphate synthase small subunit: carA (DR64_3414).
2. Carbamoyl phosphate <=> N-Carbamoyl-L-aspartate. Carbamoyl phosphate + L-Aspartate <=> Orthophosphate + N-Carbamoyl-L-aspartate (R01397, EC 2.1.3.2). Catalysed by aspartate carbamoyltransferase catalytic subunit: pyrB (DR64_1485), pyrB (DR64_7409).
3. N-Carbamoyl-L-aspartate <=> (S)-Dihydroorotate. (S)-Dihydroorotate + H2O <=> N-Carbamoyl-L-aspartate (R01993, EC 3.5.2.3). Catalysed by dihydroorotase: pyrC (DR64_1484), pyrC (DR64_2772), DR64_6372.
4. (S)-Dihydroorotate <=> Orotate. (S)-Dihydroorotate + Quinone <=> Orotate + Hydroquinone (R01868, EC 1.3.5.2). Catalysed by dihydroorotate dehydrogenase: pyrD (DR64_201).
5. Orotate + 5-Phospho-alpha-D-ribose 1-diphosphate <=> Orotidine 5'-phosphate. Orotidine 5'-phosphate + Diphosphate <=> Orotate + 5-Phospho-alpha-D-ribose 1-diphosphate (R01870, EC 2.4.2.10). Catalysed by orotate phosphoribosyltransferase: DR64_2443.
6. Orotidine 5'-phosphate <=> UMP. Orotidine 5'-phosphate <=> UMP + CO2 (R00965, EC 4.1.1.23). Catalysed by orotidine-5'-phosphate decarboxylase: pyrF (DR64_2727).

## Leucine degradation, leucine => acetoacetate + acetyl-CoA (module M00036, partly present)
1. L-Leucine <=> 4-Methyl-2-oxopentanoate. L-Leucine + 2-Oxoglutarate <=> 4-Methyl-2-oxopentanoate + L-Glutamate (R01090, EC 2.6.1.42). Catalysed by branched-chain amino acid aminotransferase: ilvE.
2. 4-Methyl-2-oxopentanoate + Enzyme N6-(lipoyl)lysine => [Dihydrolipoyllysine-residue (2-methylpropanoyl)transferase] S-(3-methylbutanoyl)dihydrolipoyllysine. Reaction R07601 then R07602. No gene is listed for this step.
3. [Dihydrolipoyllysine-residue (2-methylpropanoyl)transferase] S-(3-methylbutanoyl)dihydrolipoyllysine <=> 3-Methylbutanoyl-CoA + Enzyme N6-(dihydrolipoyl)lysine. Reaction R04097. No gene is listed for this step.
4. Enzyme N6-(dihydrolipoyl)lysine <=> Enzyme N6-(lipoyl)lysine. Reaction R07618 (lpdA, lpd3), as in step 6 of module M00009.
5. From the product of step 3: 3-Methylbutanoyl-CoA <=> 3-Methylcrotonyl-CoA. 3-Methylbutanoyl-CoA + FAD <=> 3-Methylcrotonyl-CoA + FADH2 (R04095, EC 1.3.8.4, 1.3.8.7). Catalysed by acyl-CoA dehydrogenase: DR64_220, DR64_451, DR64_4917, DR64_5057, DR64_5069, DR64_5074, DR64_5619, DR64_7595, DR64_7790, DR64_7829, DR64_7842, DR64_8017, DR64_8222, DR64_889; isovaleryl-CoA dehydrogenase: DR64_6281.
6. 3-Methylcrotonyl-CoA <=> 3-Methylglutaconyl-CoA. ATP + 3-Methylcrotonyl-CoA + HCO3- <=> ADP + Orthophosphate + 3-Methylglutaconyl-CoA (R04138, EC 6.4.1.4). Catalysed by 3-methylcrotonyl-CoA carboxylase alpha subunit: mcca (DR64_443), DR64_6284; 3-methylcrotonyl-CoA carboxylase beta subunit: DR64_444, DR64_6282.
7. 3-Methylglutaconyl-CoA <=> (S)-3-Hydroxy-3-methylglutaryl-CoA. (S)-3-Hydroxy-3-methylglutaryl-CoA <=> 3-Methylglutaconyl-CoA + H2O (R02085, EC 4.2.1.18). Catalysed by methylglutaconyl-CoA hydratase: DR64_5138, DR64_6283, DR64_7561.
8. (S)-3-Hydroxy-3-methylglutaryl-CoA <=> Acetoacetate. (S)-3-Hydroxy-3-methylglutaryl-CoA <=> Acetyl-CoA + Acetoacetate (R01360, EC 4.1.3.4). Catalysed by hydroxymethylglutaryl-CoA lyase: DR64_1947, DR64_412.

## Thiamine biosynthesis, prokaryotes, AIR (+ DXP/glycine) => TMP/TPP (module M00895, partly present)
1. Sulfur-carrier protein <=> Adenylyl-[sulfur-carrier protein]. Reaction R07459. No gene is listed for this step.
2. Adenylyl-[sulfur-carrier protein] <=> Thiocarboxy-[sulfur-carrier protein]. Reaction R07461. No gene is listed for this step.
3. New starting compound: Glycine <=> Iminoglycine. Glycine + Oxygen <=> Iminoglycine + Hydrogen peroxide (R07463, EC 1.4.3.19). Catalysed by glycine oxidase: DR64_2553.
4. 1-Deoxy-D-xylulose 5-phosphate + Iminoglycine + Thiocarboxy-[sulfur-carrier protein] <=> 2-[(2R,5Z)-2-Carboxy-4-methylthiazol-5(2H)-ylidene]ethyl phosphate. 1-Deoxy-D-xylulose 5-phosphate + Iminoglycine + Thiocarboxy-[sulfur-carrier protein] <=> 2-[(2R,5Z)-2-Carboxy-4-methylthiazol-5(2H)-ylidene]ethyl phosphate + Sulfur-carrier protein + 2 H2O (R10247, EC 2.8.1.10). Catalysed by thiazole synthase: DR64_2555.
5. 2-[(2R,5Z)-2-Carboxy-4-methylthiazol-5(2H)-ylidene]ethyl phosphate <=> 2-(2-Carboxy-4-methylthiazol-5-yl)ethyl phosphate. Reaction R09977. No gene is listed for this step.
6. New starting compound: Aminoimidazole ribotide <=> 4-Amino-2-methyl-5-(phosphooxymethyl)pyrimidine. Aminoimidazole ribotide + S-Adenosyl-L-methionine <=> 4-Amino-2-methyl-5-(phosphooxymethyl)pyrimidine + 5'-Deoxyadenosine + L-Methionine + Formate + CO (R03472, EC 4.1.99.17). Catalysed by phosphomethylpyrimidine synthase: thiC (DR64_3614).
7. 4-Amino-2-methyl-5-(phosphooxymethyl)pyrimidine <=> 4-Amino-5-hydroxymethyl-2-methylpyrimidine diphosphate. ATP + 4-Amino-2-methyl-5-(phosphooxymethyl)pyrimidine <=> ADP + 4-Amino-5-hydroxymethyl-2-methylpyrimidine diphosphate (R04509, EC 2.7.4.7). Catalysed by hydroxymethylpyrimidine/phosphomethylpyrimidine kinase: DR64_1491, thiD (DR64_3823).
8. 4-Amino-5-hydroxymethyl-2-methylpyrimidine diphosphate + 2-(2-Carboxy-4-methylthiazol-5-yl)ethyl phosphate <=> Thiamin monophosphate. 4-Amino-5-hydroxymethyl-2-methylpyrimidine diphosphate + 2-(2-Carboxy-4-methylthiazol-5-yl)ethyl phosphate <=> Thiamin monophosphate + Diphosphate + CO2 (R10712, EC 2.5.1.3). Catalysed by thiamine-phosphate pyrophosphorylase: thiE (DR64_2556).
9. Thiamin monophosphate <=> Thiamin diphosphate. ATP + Thiamin monophosphate <=> ADP + Thiamin diphosphate (R00617, EC 2.7.4.16). Catalysed by thiamine-monophosphate kinase: thiL (DR64_2731).

## Tryptophan metabolism, tryptophan => kynurenine => 2-aminomuconate (module M00038, partly present)
1. L-Tryptophan <=> L-Formylkynurenine. Reaction R00678 (kynA), as in step 1 of module M00912.
2. L-Formylkynurenine <=> L-Kynurenine. Reaction R01959 (DR64_7822, kynB), as in step 2 of module M00912.
3. L-Kynurenine <=> 3-Hydroxy-L-kynurenine. Reaction R01960. No gene is listed for this step.
4. 3-Hydroxy-L-kynurenine <=> 3-Hydroxyanthranilate. Reaction R02668 (kynU), as in step 4 of module M00912.
5. 3-Hydroxyanthranilate <=> 2-Amino-3-carboxymuconate semialdehyde. Reaction R02665. No gene is listed for this step.
6. 2-Amino-3-carboxymuconate semialdehyde <=> 2-Aminomuconate semialdehyde. 2-Amino-3-carboxymuconate semialdehyde <=> 2-Aminomuconate semialdehyde + CO2 (R04323, EC 4.1.1.45). Catalysed by aminocarboxymuconate-semialdehyde decarboxylase: DR64_7825.
